One subsystem of Path2Models BMID000000142474, a genome-scale metabolic model of Helicobacter pylori (strain Sat464): 27 reactions and 17 genes.
The model assigns no subsystems; reactions are grouped by the KEGG pathway of their KEGG reaction, so a group may be only a fragment of its pathway. Arrows are two-way because the pipeline did not curate directions.

- H2O + D-glyceraldehyde 3-phosphate + L-tryptophan zwitterion <-> L-serine + (1S,2R)-1-C-(indol-3-yl)glycerol 3-phosphate(2-) in the intracellular. L-serine hydro-lyase [adding 1-C-(indol-3-yl)glycerol 3-phosphate; L-tryptophan and glyceraldehyde-3-phosphate-forming] (EC 4.2.1.20), encoded by HPSAT_06175 or HPSAT_06180.
- indole + D-glyceraldehyde 3-phosphate <-> (1S,2R)-1-C-(indol-3-yl)glycerol 3-phosphate(2-) in the intracellular. (1S,2R)-1-C-(indol-3-yl)glycerol 3-phosphate D-glyceraldehyde-3-phosphate-lyase (EC 4.1.2.8, 4.2.1.20), encoded by HPSAT_06175.
- H(+) + 1-(2-carboxylatophenylamino)-1-deoxy-D-ribulose 5-phosphate(3-) <-> CO(2) + H2O + (1S,2R)-1-C-(indol-3-yl)glycerol 3-phosphate(2-) in the intracellular. 1-(2-Carboxyphenylamino)-1-deoxy-D-ribulose-5-phosphate carboxy-lyase(cyclizing) (EC 4.1.1.48), encoded by HPSAT_01380 or HPSAT_06185.
- prephenate + NAD(+) <-> NADH(2-) + CO(2) + 3-(4-hydroxyphenyl)pyruvate in the intracellular. Prephenate:NAD+ oxidoreductase(decarboxylating) (EC 1.3.1.12, 1.3.1.43, 1.3.1.52), encoded by HPSAT_06695.
- 2-oxoglutarate + L-tyrosine zwitterion <-> 3-(4-hydroxyphenyl)pyruvate + L-glutamate in the intracellular. L-tyrosine:2-oxoglutarate aminotransferase (EC 2.6.1.1, 2.6.1.5, 2.6.1.57, 2.6.1.9), encoded by HPSAT_03430.
- CO(2) + 3-(4-hydroxyphenyl)pyruvate + NADPH <-> NADP(+) + prephenate in the intracellular. Prephenate:NADP+ oxidoreductase(decarboxylating) (EC 1.3.1.13, 1.3.1.43), encoded by HPSAT_06695.
- H(+) + NADPH + 3-Dehydroshikimate <-> NADP(+) + shikimate in the intracellular. Shikimate:NADP+ 3-oxidoreductase (EC 1.1.1.25, 1.1.1.282), encoded by HPSAT_06025.
- H(+) + 3-phosphoshikimate + ADP <-> ATP + shikimate in the intracellular. ATP:shikimate 3-phosphotransferase (EC 2.7.1.71), encoded by HPSAT_00755.
- 3-Dehydroshikimate + pyrroloquinoline quinol(3-) <-> pyrroloquinoline quinone + shikimate in the intracellular. Shikimate:pyrroloquinoline-quinone 3-oxidoreductase (EC 1.1.5.8, 1.1.99.25), encoded by HPSAT_06025.
- H(+) + NADH(2-) + 3-Dehydroshikimate <-> shikimate + NAD(+) in the intracellular. shikimate:NAD+ 3-oxidoreductase (EC 1.1.1.-, 1.1.1.25, 1.1.1.282), encoded by HPSAT_06025.
- H2O + NAD(+) + L-phenylalanine <-> H(+) + NADH(2-) + NH4(+) + keto-phenylpyruvate in the intracellular. L-phenylalanine:NAD+ oxidoreductase (deaminating) (EC 1.4.1.20, 1.4.1.9), encoded by HPSAT_03430.
- H(+) + anthranilate + H2O + pyruvate <-> NH4(+) + chorismate(2-) in the intracellular. chorismate pyruvate-lyase (amino-accepting; anthranilate-forming) (EC 4.1.3.27), encoded by HPSAT_06195 or HPSAT_06200.
- chorismate(2-) + phosphate <-> 5-O-(1-carboxylatovinyl)-3-phosphonatoshikimate in the intracellular. 5-O-(1-Carboxyvinyl)-3-phosphoshikimate phosphate-lyase (chorismate-forming) (EC 4.2.3.5), encoded by HPSAT_03465.
- 3-phosphoshikimate + phosphoenolpyruvate <-> 5-O-(1-carboxylatovinyl)-3-phosphonatoshikimate + phosphate in the intracellular. Phosphoenolpyruvate:3-phosphoshikimate 5-O-(1-carboxyvinyl)-transferase (EC 2.5.1.19), encoded by HPSAT_05010.
- H(+) + anthranilate + pyruvate + L-glutamate <-> chorismate(2-) + L-glutamine zwitterion in the intracellular. Chorismate pyruvate-lyase (amino-accepting) (EC 4.1.3.27), encoded by HPSAT_06195 or HPSAT_06200.
- chorismate(2-) <-> prephenate in the intracellular. Chorismate pyruvatemutase (EC 5.4.99.5), encoded by HPSAT_01455.
- H2O + dioxygen + L-phenylalanine <-> NH4(+) + keto-phenylpyruvate + hydrogen peroxide in the intracellular. L-Phenylalanine:oxygen oxidoreductase (deaminating) (EC 1.4.3.2), encoded by HPSAT_03430.
- H(+) + H2O + dioxygen + L-tyrosine zwitterion <-> H(+) + NH4(+) + 3-(4-hydroxyphenyl)pyruvate + hydrogen peroxide in the intracellular. L-Tyrosine:oxygen oxidoreductase (deaminating) (EC 1.4.3.2), encoded by HPSAT_03430.
- pyruvate + L-tyrosine zwitterion <-> 3-(4-hydroxyphenyl)pyruvate + L-alanine zwitterion in the intracellular. L-tyrosine:pyruvate aminotransferase (EC 2.6.1.58), encoded by HPSAT_03430.
- pyruvate + L-phenylalanine <-> keto-phenylpyruvate + L-alanine zwitterion in the intracellular. L-phenylalanine:pyruvate aminotransferase (EC 2.6.1.58), encoded by HPSAT_03430.
- 2-oxoglutarate + L-phenylalanine <-> keto-phenylpyruvate + L-glutamate in the intracellular. L-Phenylalanine:2-oxoglutarate aminotransferase (EC 2.6.1.1, 2.6.1.24, 2.6.1.42, 2.6.1.5, 2.6.1.57, 2.6.1.58, 2.6.1.60, 2.6.1.7, 2.6.1.9), encoded by HPSAT_03430.
- H2O + L-tryptophan zwitterion <-> indole + L-serine in the intracellular. L-serine hydro-lyase (adding indole; L-tryptophan-forming) (EC 4.2.1.122, 4.2.1.20), encoded by HPSAT_06180 or HPSAT_06175.
- H2O + D-erythrose 4-phosphate(2-) + phosphoenolpyruvate <-> 7-phospho-2-dehydro-3-deoxy-D-arabino-heptonate + phosphate in the intracellular. Phosphoenolpyruvate:D-erythrose-4-phosphate C-(1-carboxyvinyl)transferase (phosphate hydrolysing, 2-carboxy-2-oxoethyl-forming) (EC 2.5.1.54, 4.1.2.15), encoded by HPSAT_00635.
- (-)-3-dehydroquinate + phosphate <-> 7-phospho-2-dehydro-3-deoxy-D-arabino-heptonate in the intracellular. 2-Dehydro-3-deoxy-D-arabino-heptonate 7-phosphate phosphate-lyase (cyclyzing) (EC 4.2.3.4, 4.6.1.3), encoded by HPSAT_01415.
- anthranilate + 5-phosphoribosyl diphosphate <-> diphosphate(3-) + N-(5-phosphonato-beta-D-ribosyl)anthranilate in the intracellular. N-(5-Phospho-D-ribosyl)anthranilate:pyrophosphate phosphoribosyl-transferase (EC 2.4.2.18), encoded by HPSAT_06190.
- N-(5-phosphonato-beta-D-ribosyl)anthranilate <-> 1-(2-carboxylatophenylamino)-1-deoxy-D-ribulose 5-phosphate(3-) in the intracellular. N-(5-Phospho-beta-D-ribosyl)anthranilate ketol-isomerase (EC 5.3.1.24), encoded by HPSAT_06185.
- H2O + 3-Dehydroshikimate <-> (-)-3-dehydroquinate in the intracellular. 3-Dehydroquinate hydro-lyase (EC 4.2.1.10), encoded by HPSAT_02050.

Genes: HPSAT_06175, HPSAT_06180, HPSAT_03430, HPSAT_00635, HPSAT_03465, HPSAT_01380, HPSAT_06185, HPSAT_06190, HPSAT_06195, HPSAT_06200, HPSAT_01455, HPSAT_06695, HPSAT_05010, HPSAT_00755, HPSAT_06025, HPSAT_02050, HPSAT_01415

Subsystem: Phenylalanine, tyrosine and tryptophan biosynthesis